One subsystem of 525284.18 (emmamglass/bacterialvaginosis_interactions), a genome-scale metabolic model of Gardnerella vaginalis ATCC 14019: 5 reactions and 5 genes.
The model file names no subsystems; reactions are grouped by the subsystem or pathway that their identifiers have in BiGG, VMH, KEGG or MetaCyc, so a group may be only a fragment of its pathway.
The model names genes by KEGG entries, such as gvg:HMPREF0421_20841. These are probably homologs, not this organism's own genes.

1. 3,4-Dihydroxyphenylglycolaldehyde Reductase, EC 1.1.1.1
   3,4-Dihydroxymandelaldehyde + NADH + H+ <-> 3,4-Dihydroxyphenylethyleneglycol + NAD  (cytosol)
   Genes: gvg:HMPREF0421_20841 or gvg:HMPREF0421_21285

2. 5-Oxopent-3-ene-1,2,5-tricarboxylate carboxy-lyase, EC 4.1.1.68
   5-Carboxy-2-oxohept-3-enedioate + H+ -> 2-Hydroxyhepta-2,4-dienedioate + CO2  (cytosol)
   Genes: aad:TC41_0457

3. rxn02885, EC 5.3.2.M1, 5.3.3.-
   2-Oxohept-3-enedioate <-> 2-Hydroxyhepta-2,4-dienedioate  (cytosol)
   Genes: aad:TC41_0457

4. 3-(4-Hydroxyphenyl)pyruvate keto-enol-isomerase, EC 5.3.2.1
   p-hydroxyphenylpyruvate -> 4-Hydroxy-enol-phenylpyruvate  (cytosol)
   Genes: nop:Nos7524_1812

5. 3,4-Dihydroxy-L-Phenylalanine:Oxygen 4,5-Oxidoreductase (Recyclizing), EC 1.13.11.-, 1.13.11.29
   L-Dopa + O2 -> 4-(L-Alanin-3-yl)-2-hydroxy-cis,cis-muconate 6-semialdehyde + H+  (cytosol)
   Genes: mtv:RVBD_0781

Genes: gvg:HMPREF0421_20841, gvg:HMPREF0421_21285, aad:TC41_0457, nop:Nos7524_1812, mtv:RVBD_0781

Subsystem: Tyrosine metabolism